# Cardiolipin Biosynthesis CL(10:0/13:0/i-20:0/i-22:0) (SMP0599266)

Organism: Rattus norvegicus
Category: Metabolite Pathway / Metabolic
Propagated by homology from SMP0177405

## Description
Cardiolipin (CL) is an important component of the inner mitochondrial membrane where it constitutes about 20% of the total lipid composition. It is essential for the optimal function of numerous enzymes that are involved in mitochondrial energy metabolism (Wikipedia). Cardiolipin biosynthesis occurs mainly in the mitochondria, but there also exists an alternative synthesis route for CDP-diacylglycerol that takes place in the endoplasmic reticulum. This second route may supplement this pathway. All membrane-localized enzymes are coloured dark green in the image. First, dihydroxyacetone phosphate (or glycerone phosphate) from glycolysis is used by the cytosolic enzyme glycerol-3-phosphate dehydrogenase [NAD(+)] to synthesize sn-glycerol 3-phosphate. Second, the mitochondrial outer membrane enzyme glycerol-3-phosphate acyltransferase esterifies an acyl-group to the sn-1 position of sn-glycerol 3-phosphate to form 1-acyl-sn-glycerol 3-phosphate (lysophosphatidic acid or LPA). Third, the enzyme 1-acyl-sn-glycerol-3-phosphate acyltransferase converts LPA into phosphatidic acid (PA or 1,2-diacyl-sn-glycerol 3-phosphate) by esterifying an acyl-group to the sn-2 position of the glycerol backbone. PA is then transferred to the inner mitochondrial membrane to continue cardiolipin synthesis. Fourth, magnesium-dependent phosphatidate cytidylyltransferase catalyzes the conversion of PA into CDP-diacylglycerol. Fifth, CDP-diacylglycerol--glycerol-3-phosphate 3-phosphatidyltransferase synthesizes phosphatidylglycerophosphate (PGP). Sixth, phosphatidylglycerophosphatase and protein-tyrosine phosphatase dephosphorylates PGP to form phosphatidylglycerol (PG). Last, cardiolipin synthase catalyzes the synthesis of cardiolipin by transferring a phosphatidyl group from a second CDP-diacylglycerol to PG. It requires a divalent metal cation cofactor.

## References
PMID 15057822, PMID 22673903, PMID 15489334, PMID 15632090